Pathway: Other types of O-glycan biosynthesis - Altererythrobacter sp. BO-6
KEGG pathway alh00514
Organism: Altererythrobacter sp. BO-6 (Prokaryotes > Bacteria > Alphaproteobacteria > Altererythrobacter)
Derived from the reference map by orthology, which does not show that the pathway is active here.
Class: Metabolism > Glycan biosynthesis and metabolism

Reactions:
- Dolichyl phosphate D-mannose + [Protein]-L-serine <=> Dolichyl phosphate + G13027 (R07620, EC 2.4.1.109). Catalysed by dolichyl-phosphate-mannose-protein mannosyltransferase: G6N82_13860.
